Generated by homology with MetaCyc database (JunGeng/Microbiota-D3): UDP-N-acetyl-D-glucosamine biosynthesis II
Organism: Parasutterella excrementihominis YIT 11859
3 reactions and 3 genes.

1. phosphohexose isomerase;phosphoglucose isomerase;glucose-6-phosphate isomerase;Glucose-6-phosphate isomerase;glucose 6-phosphate isomerase, EC 5.3.1.9
   D-glucose-6-phosphate <-> beta-D-fructofuranose 6-phosphate  (system)
   Genes: pgi

2. glutamine:fructose-6-phosphate amidotransferase;D-glucosamine-6-phosphate synthase;glutaminemdashfructose-6-phosphate transaminase;glucosamine:fructose-6-phosphate aminotransferase;L-glutaminemdashD-fructose-6-phosphate aminotransferase;glucosamine-fructose-6-phosphate aminotransferase, EC 2.6.1.16
   beta-D-fructofuranose 6-phosphate + L-glutamine <-> D-Glucosamine phosphate + L-glutamate  (system)
   Genes: glmS

3. UDP-N-acetylglucosamine pyrophosphorylase;N-acetylglucosamine-1-phosphate uridylyltransferase;N-acetylglucosamine-1-phosphate uridyltransferase;UDP-N-acetylglucosamine diphosphorylase, EC 2.7.7.23
   N-acetyl-alpha-D-glucosamine 1-phosphate + H+ + UTP -> diphosphate + UDP-N-acetyl-alpha-D-glucosamine  (system)
   Genes: glmU

Genes: glmS, pgi, glmU